NAD Salvage (SMP0407021)

Organism: Trabulsiella guamensis ATCC 49490
Category: Metabolite Pathway / Metabolic
Propagated by homology from SMP0000850

Summary
NAD molecules have a relatively short half-life. NAD can be degraded by enzymes, and the degraded NAD molecule can be recouped by NAD salvage cycles. NAD salvage cycles can be used for recycling degraded NAD products such as nicotinamide and nicotinamide D-ribonucleotide. NAD salvage cycles can also be used for absorption of exogenous NAD+. NAD reacts spontaneously with water resulting in the release of hydrogen ion, AMP and beta-nicotinamide D-ribonucleotide. This enzyme can either interact spontaneously with water resulting in the release of D-ribofuranose 5-phosphate, hydrogen ion and Nacinamide. On the other hand beta-nicotinamide D-ribonucleotide can also react with water through NMN amidohydrolase resulting in ammonium, and Nicotinate beta-D-ribonucleotide. Also it can interact with water spontaneously resulting in the release of phosphate resulting in a Nicotinamide riboside. Niacinamide interacts with water through a nicotinamidase resulting in a release of ammonium and nicotinic acid. Nicotinic acid interacts with water and phosphoribosyl pyrophosphate through an ATP driven nicotinate phosphoribosyltransferase resulting in the release of ADP, pyrophosphate and phosphate and nicotinate beta-D-ribonucleotide. Nicotinamide riboside interacts with an ATP driven NadR DNA-binding transcriptional repressor and NMN adenylyltransferase (Escherichia coli) resulting in a ADP, hydrogen ion and beta-nicotinamide D-ribonucleotide. The latter interacts with ATP and hydrogen ions through NadR DNA-binding transcriptional repressor and NMN adenylyltransferase resulting in pyrophosphate and NAD. Nicotinate beta-D-ribonucleotide is adenylated through the interaction with ATP and a hydrogen ion through a nicotinate-mononucleotide adenylyltransferase resulting in pyrophosphate and Nicotinic acid adenine dinucleotide. Nicotinic acid adenine dinucleotide interacts with L-glutamine and water through an ATP driven NAD synthease, NH3-dependent resulting in AMP, pyrophosphate, hydrogen ion, L-glutamic acid and NAD.